Secondary bile acid biosynthesis - Listeria monocytogenes HCC23 (serotype 4a)
KEGG pathway lmh00121
Organism: Listeria monocytogenes HCC23 (serotype 4a) (Prokaryotes > Bacteria > Bacilli > Listeria)
The steps and any description are KEGG's general ones. This genome's genes are matched to them by orthology.
Class: Metabolism > Lipid metabolism

[Genes]
- LMHCC_0491: choloylglycine hydrolase (conjugated bile acidhydrolase) (cbah) (bile salt hydrolase) [K01442; EC 3.5.1.24]
